2702.185 (emmamglass/bacterialvaginosis_interactions): D-Glutamine and D-glutamate metabolism
Organism: Gardnerella vaginalis
3 reactions and 5 genes.
The model file names no subsystems; reactions are grouped by the subsystem or pathway that their identifiers have in BiGG, VMH, KEGG or MetaCyc, so a group may be only a fragment of its pathway.
The model names genes by KEGG entries, such as gvg:HMPREF0421_20475. These are probably homologs, not this organism's own genes.

1. UDP-N-acetylmuramate:L-alanine ligase (ADP-forming), EC 6.3.2.8
   ATP + L-Alanine + UDP-MurNAc → ADP + Phosphate + H+ + UDP-N-acetylmuramoyl-L-alanine  (cytosol)
   Genes: gvg:HMPREF0421_20475 or ndk:I601_2734

2. UDP-N-acetylmuramoyl-L-alanine:D-glutamate ligase(ADP-forming), EC 6.3.2.9
   UDP-N-acetylmuramoyl-L-alanine + D-Glutamate + ATP → UDP-N-acetylmuramoyl-L-alanyl-D-glutamate + ADP + Phosphate + H+  (cytosol)
   Genes: jli:EXU32_08840 or gvg:HMPREF0421_20472

3. Glutamate Racemase, EC 5.1.1.3
   L-Glutamate ⇌ D-Glutamate  (cytosol)
   Genes: gvg:HMPREF0421_20490

Genes: jli:EXU32_08840, gvg:HMPREF0421_20472, gvg:HMPREF0421_20475, ndk:I601_2734, gvg:HMPREF0421_20490